1285191.0 (lanl/friendlyNets): genome-scale metabolic model of Desulfolucanica intricata
File 1285191.0.xml in the GitHub repository lanl/friendlyNets.

The model has 860 reactions, 881 metabolites and 612 genes. Metabolites by compartment: cytosol 829, extracellular space 52.
The model file names no subsystems; reactions are grouped by the subsystem or pathway that their identifiers have in BiGG, VMH, KEGG or MetaCyc, so a group may be only a fragment of its pathway.

Subsystems (reactions, genes):
- Reactions with no subsystem: 181, 171
- Transport: 61, 62
- Purine metabolism: 55, 34
- Exchange and demand reactions: 55, 0
- Pyrimidine metabolism: 51, 28
- Porphyrin and chlorophyll metabolism: 34, 30
- Fatty acid biosynthesis: 24, 11
- Phenylalanine, tyrosine and tryptophan biosynthesis: 18, 21
- Glycine, serine and threonine metabolism: 17, 23
- Arginine and proline metabolism: 16, 11
- Ubiquinone and other terpenoid-quinone biosynthesis: 16, 10
- Pantothenate and CoA biosynthesis: 15, 8
- Nicotinate and nicotinamide metabolism: 14, 12
- Lysine biosynthesis: 14, 8
- Folate biosynthesis: 13, 12
- Cysteine and methionine metabolism: 13, 15
- Alanine, aspartate and glutamate metabolism: 13, 19
- Terpenoid backbone biosynthesis: 12, 9
- Valine, leucine and isoleucine biosynthesis: 11, 13
- Histidine metabolism: 10, 12
- Glycolysis / Gluconeogenesis: 10, 17
- Amino sugar and nucleotide sugar metabolism: 10, 10
- Citrate cycle (TCA cycle): 9, 11
- Riboflavin metabolism: 9, 5
- One carbon pool by folate: 9, 7
- Thiamine metabolism: 8, 8
- Pentose phosphate pathway: 8, 8
- molybdenum cofactor biosynthesis: 8, 11
- Peptidoglycan biosynthesis: 7, 7
- Fatty Acid Degradation: 7, 4
- Glyoxylate and dicarboxylate metabolism: 6, 8
- biotin biosynthesis I: 6, 4
- Methane metabolism: 5, 6
- Valine, leucine and isoleucine degradation: 5, 3
- Biotin metabolism: 4, 3
- superpathway of chorismate metabolism: 4, 2
- Benzoate degradation: 3, 4
- Glycerophospholipid metabolism: 3, 1
- Sulfur metabolism: 3, 4
- Lysine degradation: 3, 2
- Nitrogen metabolism: 3, 4
- D-Glutamine and D-glutamate metabolism: 3, 3
- Vitamin B6 metabolism: 3, 4
- ubiquinol-8 biosynthesis (eukaryotic): 3, 0
- glycine biosynthesis II: 3, 0
- L-methionine biosynthesis I: 3, 0
- Pentose and glucuronate interconversions: 2, 5
- Taurine and hypotaurine metabolism: 2, 2
- Streptomycin biosynthesis: 2, 3
- Phenylalanine metabolism: 2, 7
- Carbon fixation in photosynthetic organisms: 2, 3
- Pyruvate metabolism: 2, 2
- Galactose metabolism: 2, 4
- Propanoate metabolism: 2, 4
- Fructose and mannose metabolism: 2, 2
- ATP biosynthesis: 2, 9
- Tyrosine metabolism: 2, 1
- adenosylcobalamin biosynthesis II (aerobic): 2, 1
- D-Alanine metabolism: 2, 2
- beta-Alanine metabolism: 2, 2
- long-chain fatty acid activation: 2, 1
- Glycerolipid metabolism: 2, 3
- bis(guanylyl molybdenum cofactor) biosynthesis: 2, 1
- reductive acetyl coenzyme A pathway I (homoacetogenic bacteria): 2, 5
- poly(ribitol phosphate) wall teichoic acid biosynthesis I (B. subtilis): 1, 1
- L-lysine biosynthesis I: 1, 1
- superoxide radicals degradation: 1, 1
- Starch and sucrose metabolism: 1, 2
- Aminoacyl-tRNA biosynthesis: 1, 1
- rubber biosynthesis: 1, 2
- Glutathione metabolism: 1, 2
- Butanoate metabolism: 1, 1
- aerobic respiration I (cytochrome c): 1, 2
- acetoin degradation: 1, 2
- ophiobolin F biosynthesis: 1, 1
- enterobacterial common antigen biosynthesis: 1, 1
- Selenocompound metabolism: 1, 2
- Fatty acid elongation: 1, 2
- Lipopolysaccharide biosynthesis: 1, 1
- 9-decynoate biosynthesis: 1, 1
- sedoheptulose bisphosphate bypass: 1, 2
- thiamine diphosphate biosynthesis I (E. coli): 1, 1
- cytidylyl molybdenum cofactor biosynthesis: 1, 1
- prenylated FMNH2 biosynthesis: 1, 1
- biotin biosynthesis II: 1, 1
- guanylyl molybdenum cofactor biosynthesis: 1, 1
- pyruvate fermentation to acetate and lactate I: 1, 2
- S-methyl-5'-thioadenosine degradation III: 1, 1
- bis(tungstenpterin) cofactor biosynthesis: 1, 4
- methylerythritol phosphate pathway I: 1, 1
- UDP-N-acetyl-beta-L-fucosamine biosynthesis: 1, 1
- superpathway of menaquinol-8 biosynthesis II: 1, 1
- methanogenesis from methanol: 1, 1
- lipoate biosynthesis and incorporation III (Bacillus): 1, 1
- glycogen degradation I: 1, 2
- Tryptophan metabolism: 1, 0
- L-lysine degradation VII: 1, 0
- Carbon fixation pathways in prokaryotes: 1, 0
- pyridoxal 5'-phosphate biosynthesis II: 1, 0
- mixed acid fermentation: 1, 0

Biomass reaction biomass: 0.00719528 Mn2+ + 0.00309563 glycerol teichoic acid (n=45), linked, unsubstituted + 0.0251172 Phosphatidylglycerol dioctadecanoyl + 0.00309563 Stearoyllipoteichoic acid (n=24), linked, glucose substituted + 0.00719528 Heme + 0.0251172 Stearoylcardiolipin (B. subtilis) + 0.00309563 glycerol teichoic acid (n=45), linked, D-ala substituted + 0.00309563 tcam + 0.00719528 Ca2+ + 0.00719528 GSH + 0.00309563 Stearoyllipoteichoic acid (n=24), linked, D-alanine substituted + 0.00719528 Cl- + 0.00309563 glycerol teichoic acid (n=45), linked, glucose substituted + 0.0116907 dGTP + 0.00719528 S-Adenosyl-L-methionine + 0.409331 Glycine + 0.176189 L-Phenylalanine + RNA transcription + Protein biosynthesis + 0.00719528 Siroheme + 0.161028 L-Proline + 0.00719528 Calomide + 0.00719528 Tetrahydrofolate + 0.00719528 FAD + 0.0544956 L-Tryptophan + 0.0151845 TTP + 0.0424026 GTP + 0.11104 L-Tyrosine + 0.186842 L-Threonine + 0.00309563 Stearoyllipoteichoic acid (n=24), linked, unsubstituted + 0.267561 L-Alanine + 0.00719528 Sulfate + 0.0261242 CTP + 0.261005 L-Glutamine + 0.0251172 phosphatidylethanolamine dioctadecanoyl + 41.2914 ATP + 0.00719528 NADP + 0.056954 L-Cysteine + 0.00719528 Fe2+ + 0.00719528 BIOT + 0.193398 L-Arginine + 0.00719528 Putrescine + 0.34746 L-Leucine + 0.00719528 UDP-N-acetylglucosamine + 0.00719528 CoA + 0.00719528 ACP + 0.00719528 Spermidine + 0.00309563 Stearoyllipoteichoic acid (n=24), linked, N-acetyl-D-glucosamine + 0.148326 L-Aspartate + 0.00719528 TPP + 0.00719528 Mg + 0.00309563 Bactoprenyl diphosphate + 0.00719528 NAD + DNA replication + 0.261005 L-Glutamate + 0.00309563 Peptidoglycan polymer (n subunits) + 0.0151845 dATP + 0.00719528 FMN + 0.00719528 K+ + 0.216753 L-Serine + 0.00719528 Zn2+ + 0.00719528 Menaquinone 8 + 0.307716 L-Valine + 0.148326 L-Asparagine + 41.257 H+ + 0.0819482 L-Histidine + 0.113498 L-Methionine + 0.0116907 dCTP + 0.00719528 Riboflavin + 0.270429 L-Isoleucine + 0.0282247 UTP + 0.00719528 5-Methyltetrahydrofolate + 0.00719528 fe3 + 0.323695 L-Lysine + 0.00719528 10-Formyltetrahydrofolate + 0.00719528 Ubiquinone-8 + 0.00719528 Co2+ + 0.00719528 Cu2+ + 0.00719528 Pyridoxal phosphate + 0.00719528 2-Demethylmenaquinone 8 => Biomass + 0.00719528 Cobinamide + 41.2498 Phosphate + 0.00719528 apo-ACP + 0.00719528 Dimethylbenzimidazole + 41.257 ADP + 0.0123825 Peptidoglycan polymer (n-1 subunits) + 45.354 H2O + 0.184897 PPi